Gut microbiome atlas model msp_0396: Primary bile acid biosynthesis
Organism: Adlercreutzia equolifaciens (metagenomic species pangenome msp_0396)
5 reactions.
The model file names no subsystems; reactions are grouped by the subsystem or pathway that their identifiers have in BiGG, VMH, KEGG or MetaCyc, so a group may be only a fragment of its pathway.

1. Taurocholate amidohydrolase, EC 3.5.1.24
   H2O + Taurocholate <=> Taurine + Cholate  (cytosol)

2. chenodeoxycholoyltaurine amidohydrolase, EC 3.5.1.24, 3.5.1.74
   H2O + Taurochenodeoxycholate <=> Taurine + Chenodiol  (cytosol)

3. Glycochenodeoxycholate amidohydrolase, EC 3.5.1.24
   H2O + Glycochenodeoxycholate <=> Glycine + Chenodiol  (cytosol)

4. Glycocholate amidohydrolase, EC 3.5.1.24
   H2O + Glycocholate <=> Glycine + Cholate  (cytosol)

5. 3alpha,7alpha-dihydroxy-5beta-cholestanate,NADPH:oxygenoxidoreductase (26-hydroxylating), EC 1.14.13.15
   NADPH + O2 + H+ + 3alpha,7alpha-Dihydroxy-5beta-cholestan-26-al <=> H2O + NADP + 3alpha,7alpha-Dihydroxy-5beta-cholestanate  (cytosol)